One subsystem of AGORA2 Blautia nov ERR1022378, a genome-scale metabolic model of Blautia nov ERR1022378, version 2.01: 3 reactions and 3 genes.

- phosphate + Sucrose ⇌ D-Fructose + D-Glucose 1-phosphate in the cytosol. Glucosyltransferase IV, reversible (EC 2.4.1.-), encoded by ERR1022378.contigs.RAST.CDS.2190. MetaNetX MNXR79288.
- D-Glycero-D-manno-heptose 1,7-bisphosphate + H2O → D-Glycero-D-manno-heptose 1-phosphate + phosphate in the cytosol. D-glycero-D-manno-heptose 1,7-bisphosphate phosphatase (EC 3.1.3.82, 3.1.3.83), encoded by ERR1022378.contigs.RAST.CDS.3124. MetaNetX MNXR2786.
- dTDP-4-dehydro-6-deoxy-L-mannose(2-) + H+ + NADPH ⇌ dTDP-L-rhamnose + NADP+ in the cytosol. dTDP-4-dehydrorhamnose reductase, reversible (EC 1.1.1.133), encoded by ERR1022378.contigs.RAST.CDS.2103. MetaNetX MNXR69950.

Genes: ERR1022378.contigs.RAST.CDS.2190, ERR1022378.contigs.RAST.CDS.3124, ERR1022378.contigs.RAST.CDS.2103

Subsystem: Lipopolysaccharide biosynthesis